A KEGG organism pathway
Organism: Moraxella bovis (Prokaryotes > Bacteria > other Gammaproteobacteria > Moraxella) (part 2 of 2)
The steps and any description are KEGG's general ones. This genome's genes are matched to them by orthology.

[Further reactions]
Glycine <=> L-Serine. 5,10-Methylenetetrahydrofolate + Glycine + H2O <=> Tetrahydrofolate + L-Serine (R00945, EC 2.1.2.1). Catalysed by glycine hydroxymethyltransferase: glyA (DQF64_05865).
Hydroxypyruvate <=> D-Glycerate. D-Glycerate + NAD+ <=> Hydroxypyruvate + NADH + H+ (R01388, EC 1.1.1.29). Catalysed by glycerate dehydrogenase: DQF64_13305.
Glycine <=> Ammonia. Glycine + Tetrahydrofolate + NAD+ <=> 5,10-Methylenetetrahydrofolate + Ammonia + CO2 + NADH + H+ (R01221, EC 1.4.1.27). Catalysed by glycine cleavage system P protein (glycine dehydrogenase): gcvP (DQF64_09845); dihydrolipoyl dehydrogenase: lpdA (DQF64_00675); glycine cleavage system T protein (aminomethyltransferase): gcvT (DQF64_09830); glycine cleavage system H protein: gcvH (DQF64_09835).
1,4-Dihydroxy-2-naphthoate + all-trans-Polyprenyl diphosphate <=> Demethylmenaquinol. all-trans-Polyprenyl diphosphate + 1,4-Dihydroxy-2-naphthoate <=> Demethylmenaquinol + Diphosphate + CO2 (R10757, EC 2.5.1.74). Catalysed by 1,4-dihydroxy-2-naphthoate polyprenyltransferase: menA (DQF64_13745).
Demethylmenaquinol <=> Menaquinol. Demethylmenaquinol + S-Adenosyl-L-methionine <=> Menaquinol + S-Adenosyl-L-homocysteine (R09736, EC 2.1.1.163). Catalysed by demethylmenaquinone methyltransferase / 2-methoxy-6-polyprenyl-1,4-benzoquinol methylase: DQF64_08815.
D-Mannose 6-phosphate <=> D-Mannose 1-phosphate (R01818, EC 5.4.2.8). Catalysed by phosphomannomutase: DQF64_00295.
Anthraniloyl-CoA <=> 2-Methylquinolin-4-ol. Anthraniloyl-CoA + 2 Malonyl-CoA <=> 2-Methylquinolin-4-ol + 3 CO2 + 3 CoA (R12049, EC 2.3.1.-). Catalysed by acyl carrier protein: DQF64_12940.
Indoleglycerol phosphate <=> Indole. Indoleglycerol phosphate <=> Indole + D-Glyceraldehyde 3-phosphate (R02340, EC 4.2.1.20). Catalysed by tryptophan synthase alpha chain: DQF64_11375; tryptophan synthase beta chain: trpB.
L-Methionine <=> S-Adenosyl-L-methionine. Orthophosphate + Diphosphate + S-Adenosyl-L-methionine <=> ATP + L-Methionine + H2O (R00177, EC 2.5.1.6). Catalysed by S-adenosylmethionine synthetase: DQF64_03815.
Prephenate <=> L-Arogenate. Oxaloacetate + L-Arogenate <=> L-Aspartate + Prephenate (R01731, EC 2.6.1.57). Catalysed by aromatic-amino-acid transaminase: DQF64_13805.
L-Arogenate <=> L-Phenylalanine. L-Arogenate <=> L-Phenylalanine + H2O + CO2 (R00691, EC 4.2.1.51). Catalysed by chorismate mutase / prephenate dehydratase: DQF64_03985.
Cadaverine => N-Hydroxycadaverine. Cadaverine + FADH2 + Oxygen <=> N-Hydroxycadaverine + FAD + H2O (R13598, EC 1.14.13.-). Catalysed by putrescine/cadaverine/1,3-diaminopropane N-hydroxylase: DQF64_08860.
L-Glutamate + L-Cysteine => gamma-L-Glutamyl-L-cysteine. ATP + L-Glutamate + L-Cysteine <=> ADP + Orthophosphate + gamma-L-Glutamyl-L-cysteine (R00894, EC 6.3.2.2). Catalysed by glutamate---cysteine ligase: DQF64_00175.
trans,trans-Farnesyl diphosphate <=> di-trans,poly-cis-Undecaprenyl diphosphate. trans,trans-Farnesyl diphosphate + 8 Isopentenyl diphosphate <=> di-trans,poly-cis-Undecaprenyl diphosphate + 8 Diphosphate (R06447, EC 2.5.1.31). Catalysed by undecaprenyl diphosphate synthase: uppS (DQF64_03020).
trans,trans-Farnesyl diphosphate <=> all-trans-Octaprenyl diphosphate. trans,trans-Farnesyl diphosphate + 5 Isopentenyl diphosphate <=> all-trans-Octaprenyl diphosphate + 5 Diphosphate (R09248, EC 2.5.1.90). Catalysed by octaprenyl-diphosphate synthase: DQF64_04305.
Acyl-carrier protein + Malonyl-CoA <=> Malonyl-[acyl-carrier protein]. Malonyl-CoA + Acyl-carrier protein <=> CoA + Malonyl-[acyl-carrier protein] (R01626, EC 2.3.1.39). Catalysed by [acyl-carrier-protein] S-malonyltransferase: fabD (DQF64_12950).
Acetyl-CoA <=> Malonyl-CoA. ATP + Acetyl-CoA + HCO3- <=> ADP + Orthophosphate + Malonyl-CoA (R00742, EC 6.4.1.2). Catalysed by acetyl-CoA carboxylase, biotin carboxylase subunit: accC (DQF64_07635), accC (DQF64_09135); acetyl-CoA carboxylase carboxyl transferase subunit alpha: DQF64_01030; acetyl-CoA carboxylase carboxyl transferase subunit beta: DQF64_11370; acetyl-CoA carboxylase biotin carboxyl carrier protein: accB (DQF64_07630), DQF64_07660, accB (DQF64_09130).
Propanoyl-CoA + Acetyl-CoA <=> 2-Methylacetoacetyl-CoA. Propanoyl-CoA + Acetyl-CoA <=> CoA + 2-Methylacetoacetyl-CoA (R00927, EC 2.3.1.16). Catalysed by acetyl-CoA acyltransferase: DQF64_00780.
Acetaldehyde <=> Acetate. Acetaldehyde + NADP+ + H2O <=> Acetate + NADPH + H+ (R00711, EC 1.2.1.-). Catalysed by aldehyde dehydrogenase: DQF64_03880.
Malonyl-CoA <=> Dodecanoyl-[acyl-carrier protein]. Malonyl-CoA + Acetyl-CoA <=> Dodecanoyl-[acyl-carrier protein] (R11671). Catalysed by 3-oxoacyl-[acyl-carrier protein] reductase: DQF64_07945, fabG (DQF64_12945); enoyl-[acyl-carrier protein] reductase I: DQF64_10125; [acyl-carrier-protein] S-malonyltransferase: fabD.
Pyruvate <=> Phosphoenolpyruvate. ATP + Pyruvate + H2O <=> AMP + Phosphoenolpyruvate + Orthophosphate (R00199, EC 2.7.9.2). Catalysed by pyruvate, water dikinase: DQF64_05760.
Pyruvate <=> Acetyl-CoA. Pyruvate + CoA + NAD+ <=> Acetyl-CoA + CO2 + NADH + H+ (R00209, EC 1.2.1.104). Catalysed by pyruvate dehydrogenase E1 component: aceE (DQF64_08195); dihydrolipoyl dehydrogenase: lpdA; pyruvate dehydrogenase E2 component (dihydrolipoyllysine-residue acetyltransferase): DQF64_08190.
Oxaloacetate <=> Phosphoenolpyruvate. GTP + Oxaloacetate <=> GDP + Phosphoenolpyruvate + CO2 (R00431, EC 4.1.1.32). Catalysed by phosphoenolpyruvate carboxykinase (GTP): DQF64_08055.
Oxaloacetate <=> Phosphoenolpyruvate. ITP + Oxaloacetate <=> IDP + Phosphoenolpyruvate + CO2 (R00726, EC 4.1.1.32). Catalysed by phosphoenolpyruvate carboxykinase (GTP): DQF64_08055.
L-Tyrosine <=> 3-(4-Hydroxyphenyl)pyruvate. L-Tyrosine + 2-Oxoglutarate <=> 3-(4-Hydroxyphenyl)pyruvate + L-Glutamate (R00734, EC 2.6.1.57, 2.6.1.9). Catalysed by histidinol-phosphate aminotransferase: DQF64_00575; aromatic-amino-acid transaminase: DQF64_13805.
Dimethylallyl diphosphate <=> tRNA containing 6-isopentenyladenosine. Dimethylallyl diphosphate + tRNA adenine <=> Diphosphate + tRNA containing 6-isopentenyladenosine (R01122, EC 2.5.1.75). Catalysed by tRNA dimethylallyltransferase: DQF64_08410.
Dimethylallyl diphosphate <=> 1-Hydroxy-2-methyl-2-butenyl 4-diphosphate. Dimethylallyl diphosphate + 2 Oxidized ferredoxin + H2O <=> 1-Hydroxy-2-methyl-2-butenyl 4-diphosphate + 2 Reduced ferredoxin + 2 H+ (R08210, EC 1.17.7.4). Catalysed by 4-hydroxy-3-methylbut-2-en-1-yl diphosphate reductase: DQF64_09580.
L-Valine <=> 3-Methyl-2-oxobutanoic acid. L-Valine + Pyruvate <=> 3-Methyl-2-oxobutanoic acid + L-Alanine (R01215, EC 2.6.1.66). Catalysed by valine--pyruvate aminotransferase: DQF64_02155; alanine-synthesizing transaminase: DQF64_07620.
2-Oxoglutarate <=> Succinyl-CoA. 2-Oxoglutarate + CoA + NAD+ <=> Succinyl-CoA + CO2 + NADH + H+ (R08549, EC 1.2.1.105). Catalysed by 2-oxoglutarate dehydrogenase E1 component: DQF64_00665; dihydrolipoyl dehydrogenase: lpdA; 2-oxoglutarate dehydrogenase E2 component (dihydrolipoamide succinyltransferase): DQF64_00670.
L-Glutamate <=> L-Glutamyl 5-phosphate. ATP + L-Glutamate <=> ADP + L-Glutamyl 5-phosphate (R00239, EC 2.7.2.11). Catalysed by glutamate 5-kinase: DQF64_06435.
L-Glutamate <=> N-Acetyl-L-glutamate. Acetyl-CoA + L-Glutamate <=> CoA + N-Acetyl-L-glutamate (R00259, EC 2.3.1.1). Catalysed by glutamate N-acetyltransferase / amino-acid N-acetyltransferase: argJ (DQF64_07980); amino-acid N-acetyltransferase: DQF64_13615.
N-Acetyl-L-glutamate <=> N-Acetyl-L-glutamate 5-phosphate. ATP + N-Acetyl-L-glutamate <=> ADP + N-Acetyl-L-glutamate 5-phosphate (R02649, EC 2.7.2.8). Catalysed by acetylglutamate kinase: argB (DQF64_10680).
L-Glutamate + L-Aspartate 4-semialdehyde <=> 2-Oxoglutarate + L-2,4-Diaminobutanoate (R06977, EC 2.6.1.76). Catalysed by diaminobutyrate-2-oxoglutarate transaminase: DQF64_03200.
Links L-2,4-Diaminobutanoate and 1,3-Diaminopropane. L-2,4-Diaminobutanoate <=> 1,3-Diaminopropane + CO2 (R07650, EC 4.1.1.86). Catalysed by L-2,4-diaminobutyrate decarboxylase: DQF64_03220.
Uroporphyrinogen I <=> Coproporphyrinogen I. Uroporphyrinogen I <=> Coproporphyrinogen I + 4 CO2 (R04972, EC 4.1.1.37). Catalysed by uroporphyrinogen decarboxylase: DQF64_06440.
Heme <=> Biliverdin-IX-delta. Heme + 3 Reduced acceptor + 3 Oxygen <=> Biliverdin-IX-delta + CO + Fe2+ + 3 Acceptor + 3 H2O (R11816, EC 1.14.99.58). Catalysed by heme oxygenase (biliverdin-IX-beta and delta-forming): DQF64_13645.
3-Phospho-D-glycerate <=> 3-Phospho-D-glyceroyl phosphate. ATP + 3-Phospho-D-glycerate <=> ADP + 3-Phospho-D-glyceroyl phosphate (R01512, EC 2.7.2.3). Catalysed by phosphoglycerate kinase: pgk (DQF64_03145).
3-Phospho-D-glycerate <=> 3-Phosphonooxypyruvate. 3-Phospho-D-glycerate + NAD+ <=> 3-Phosphonooxypyruvate + NADH + H+ (R01513, EC 1.1.1.95). Catalysed by D-3-phosphoglycerate dehydrogenase / 2-oxoglutarate reductase: DQF64_03195.
L-Serine <=> Pyruvate. L-Serine <=> Pyruvate + Ammonia (R00220, EC 4.3.1.17, 4.3.1.19). Catalysed by L-serine dehydratase: DQF64_05660; threonine dehydratase: ilvA (DQF64_04340).
L-Serine <=> O-Phospho-L-serine. O-Phospho-L-serine + H2O <=> L-Serine + Orthophosphate (R00582, EC 3.1.3.3). Catalysed by phosphoserine phosphatase: serB (DQF64_01045).
O-Phospho-L-serine <=> 3-Phosphonooxypyruvate. O-Phospho-L-serine + 2-Oxoglutarate <=> 3-Phosphonooxypyruvate + L-Glutamate (R04173, EC 2.6.1.52). Catalysed by phosphoserine aminotransferase: DQF64_08505.
2-(2'-Methylthio)ethylmalic acid <=> 3-(2'-Methylthio)ethylmalic acid (R08620, EC 4.2.1.170). Catalysed by 3-isopropylmalate/(R)-2-methylmalate dehydratase large subunit: leuC.
2-Oxo-5-methylthiopentanoic acid <=> Homomethionine. 2-Oxo-5-methylthiopentanoic acid + L-Amino acid <=> Homomethionine + 2-Oxo acid (R08622, EC 2.6.1.-). Catalysed by branched-chain amino acid aminotransferase: DQF64_07930.
L-Homocysteine <=> L-Methionine. 5-Methyltetrahydropteroyltri-L-glutamate + L-Homocysteine <=> Tetrahydropteroyltri-L-glutamate + L-Methionine (R04405, EC 2.1.1.14). Catalysed by 5-methyltetrahydropteroyltriglutamate--homocysteine methyltransferase: DQF64_06805.
2-Phospho-D-glycerate <=> Phosphoenolpyruvate. 2-Phospho-D-glycerate <=> Phosphoenolpyruvate + H2O (R00658, EC 4.2.1.11). Catalysed by enolase 1/2/3: DQF64_09255.
2-Phospho-D-glycerate <=> 3-Phospho-D-glycerate (R01518, EC 5.4.2.11, 5.4.2.12). Catalysed by 2,3-bisphosphoglycerate-independent phosphoglycerate mutase: DQF64_03110; 2,3-bisphosphoglycerate-dependent phosphoglycerate mutase: DQF64_14150.
Ammonia <=> L-Glutamine. L-Glutamine + H2O <=> L-Glutamate + Ammonia (R00256, EC 6.3.5.5). Catalysed by carbamoyl-phosphate synthase large subunit: carB; carbamoyl-phosphate synthase small subunit: DQF64_10255.
L-Proline <=> (S)-1-Pyrroline-5-carboxylate. L-Proline + NAD+ <=> (S)-1-Pyrroline-5-carboxylate + NADH + H+ (R01248, EC 1.5.1.2). Catalysed by pyrroline-5-carboxylate reductase: DQF64_02675.
L-Proline <=> (S)-1-Pyrroline-5-carboxylate. L-Proline + NADP+ <=> (S)-1-Pyrroline-5-carboxylate + NADPH + H+ (R01251, EC 1.5.1.2). Catalysed by pyrroline-5-carboxylate reductase: DQF64_02675.
L-Proline <=> (S)-1-Pyrroline-5-carboxylate. L-Proline + Quinone <=> (S)-1-Pyrroline-5-carboxylate + Hydroquinone (R01253, EC 1.5.5.2). Catalysed by RHH-type transcriptional regulator, proline utilization regulon repressor / proline dehydrogenase / delta 1-pyrroline-5-carboxylate dehydrogenase: DQF64_06240.
CDP-diacylglycerol <=> Phosphatidylserine. CDP-diacylglycerol + L-Serine <=> CMP + Phosphatidylserine (R01800, EC 2.7.8.8). Catalysed by CDP-diacylglycerol---serine O-phosphatidyltransferase: pssA (DQF64_13750).
Phosphatidylserine <=> Phosphatidylethanolamine. Phosphatidylserine <=> Phosphatidylethanolamine + CO2 (R02055, EC 4.1.1.65). Catalysed by phosphatidylserine decarboxylase: psd (DQF64_00400).
Phosphatidate <=> CDP-diacylglycerol. CTP + Phosphatidate <=> Diphosphate + CDP-diacylglycerol (R01799, EC 2.7.7.41). Catalysed by phosphatidate cytidylyltransferase: DQF64_03040, DQF64_07550.
1,2-Diacyl-sn-glycerol <=> Phosphatidate. ATP + 1,2-Diacyl-sn-glycerol <=> ADP + Phosphatidate (R02240, EC 2.7.1.107). Catalysed by diacylglycerol kinase (ATP): DQF64_11165.
Links Triacylglycerol and 1,2-Diacyl-sn-glycerol. Triacylglycerol + CoA <=> 1,2-Diacyl-sn-glycerol + Acyl-CoA (R02251, EC 2.3.1.20). Catalysed by wax synthase / diacylglycerol O-acyltransferase: DQF64_09585.
Phosphatidylcholine <=> (9Z,12Z,15Z)-Octadecatrienoic acid. Phosphatidylcholine + H2O <=> 1-Acyl-sn-glycero-3-phosphocholine + (9Z,12Z,15Z)-Octadecatrienoic acid (R07859, EC 3.1.1.4). Catalysed by phospholipase A1/A2: DQF64_04850.
Phosphatidylcholine <=> (9Z,12Z,15Z)-Octadecatrienoic acid. Phosphatidylcholine + H2O <=> 2-Acyl-sn-glycero-3-phosphocholine + (9Z,12Z,15Z)-Octadecatrienoic acid (R07860, EC 3.1.1.32). Catalysed by phospholipase A1/A2: DQF64_04850.
ADP <=> ATP. ATP + NDP <=> ADP + Nucleoside triphosphate (R00331, EC 2.7.4.6). Catalysed by nucleoside-diphosphate kinase: DQF64_08665.
L-Glutamate 5-semialdehyde <=> L-Glutamyl 5-phosphate. L-Glutamate 5-semialdehyde + Orthophosphate + NADP+ <=> L-Glutamyl 5-phosphate + NADPH + H+ (R03313, EC 1.2.1.41). Catalysed by glutamate-5-semialdehyde dehydrogenase: DQF64_00645, DQF64_13600.
N-Acetyl-L-glutamate 5-semialdehyde <=> N-Acetyl-L-glutamate 5-phosphate. N-Acetyl-L-glutamate 5-semialdehyde + Orthophosphate + NADP+ <=> N-Acetyl-L-glutamate 5-phosphate + NADPH + H+ (R03443, EC 1.2.1.38). Catalysed by N-acetyl-gamma-glutamyl-phosphate reductase: DQF64_04065.
sn-Glycerol 3-phosphate <=> Glycerone phosphate. sn-Glycerol 3-phosphate + NAD+ <=> Glycerone phosphate + NADH + H+ (R00842, EC 1.1.1.94). Catalysed by glycerol-3-phosphate dehydrogenase (NAD(P)+): DQF64_07510.
sn-Glycerol 3-phosphate <=> Glycerone phosphate. sn-Glycerol 3-phosphate + NADP+ <=> Glycerone phosphate + NADPH + H+ (R00844, EC 1.1.1.94). Catalysed by glycerol-3-phosphate dehydrogenase (NAD(P)+): DQF64_07510.
sn-Glycerol 3-phosphate <=> 1-Acyl-sn-glycerol 3-phosphate. sn-Glycerol 3-phosphate + Acyl-CoA <=> 1-Acyl-sn-glycerol 3-phosphate + CoA (R00851, EC 2.3.1.15). Catalysed by glycerol-3-phosphate O-acyltransferase: DQF64_02575.
D-Ribulose 5-phosphate <=> D-Xylulose 5-phosphate (R01529, EC 5.1.3.1). Catalysed by ribulose-phosphate 3-epimerase: DQF64_10190.
2-Polyprenyl-6-methoxyphenol <=> 2-Polyprenyl-6-methoxy-1,4-benzoquinone. 2-Polyprenyl-6-methoxyphenol + Oxygen <=> 2-Polyprenyl-6-methoxy-1,4-benzoquinone + H2O (R08773, EC 1.14.13.-). Catalysed by 2-octaprenyl-6-methoxyphenol hydroxylase: DQF64_08935.
2-Polyprenyl-6-methoxy-1,4-benzoquinone <=> 2-Polyprenyl-3-methyl-6-methoxy-1,4-benzoquinone. 2-Polyprenyl-6-methoxy-1,4-benzoquinone + S-Adenosyl-L-methionine <=> 2-Polyprenyl-3-methyl-6-methoxy-1,4-benzoquinone + S-Adenosyl-L-homocysteine (R08774). Catalysed by demethylmenaquinone methyltransferase / 2-methoxy-6-polyprenyl-1,4-benzoquinol methylase: DQF64_08815.
D-Fructose 1,6-bisphosphate <=> Glycerone phosphate + D-Glyceraldehyde 3-phosphate (R01068, EC 4.1.2.13). Catalysed by fructose-bisphosphate aldolase, class II: DQF64_06500.
D-Glyceraldehyde 3-phosphate <=> Glycerone phosphate (R01015, EC 5.3.1.1). Catalysed by triosephosphate isomerase (TIM): DQF64_00935.
D-Glyceraldehyde 3-phosphate <=> 3-Phospho-D-glyceroyl phosphate. D-Glyceraldehyde 3-phosphate + Orthophosphate + NAD+ <=> 3-Phospho-D-glyceroyl phosphate + NADH + H+ (R01061, EC 1.2.1.12). Catalysed by glyceraldehyde 3-phosphate dehydrogenase (phosphorylating): DQF64_07120, DQF64_08915.
D-Glyceraldehyde 3-phosphate + D-Fructose 6-phosphate <=> D-Erythrose 4-phosphate + D-Xylulose 5-phosphate. D-Fructose 6-phosphate + D-Glyceraldehyde 3-phosphate <=> D-Erythrose 4-phosphate + D-Xylulose 5-phosphate (R01067, EC 2.2.1.1). Catalysed by transketolase: tkt (DQF64_10045).
D-Glyceraldehyde 3-phosphate + Sedoheptulose 7-phosphate <=> D-Xylulose 5-phosphate + D-Ribose 5-phosphate. Sedoheptulose 7-phosphate + D-Glyceraldehyde 3-phosphate <=> D-Ribose 5-phosphate + D-Xylulose 5-phosphate (R01641, EC 2.2.1.1). Catalysed by transketolase: tkt.
D-Ribose 5-phosphate <=> 5-Phospho-alpha-D-ribose 1-diphosphate. ATP + D-Ribose 5-phosphate <=> AMP + 5-Phospho-alpha-D-ribose 1-diphosphate (R01049, EC 2.7.6.1). Catalysed by ribose-phosphate pyrophosphokinase: DQF64_11860.
D-Ribose 5-phosphate <=> D-Ribulose 5-phosphate (R01056, EC 5.3.1.6). Catalysed by ribose 5-phosphate isomerase A: DQF64_05330.
D-Glyceraldehyde 3-phosphate + Sedoheptulose 7-phosphate <=> D-Erythrose 4-phosphate + D-Fructose 6-phosphate. Sedoheptulose 7-phosphate + D-Glyceraldehyde 3-phosphate <=> D-Erythrose 4-phosphate + D-Fructose 6-phosphate (R08575, EC 2.2.1.2). Catalysed by transaldolase: DQF64_06340.
D-Fructose 6-phosphate <=> D-Fructose 1,6-bisphosphate. D-Fructose 1,6-bisphosphate + H2O <=> D-Fructose 6-phosphate + Orthophosphate (R00762, EC 3.1.3.11). Catalysed by fructose-1,6-bisphosphatase I: DQF64_11865.
2-Oxoadipate <=> Glutaryl-CoA. 2-Oxoadipate + CoA + NAD+ <=> Glutaryl-CoA + CO2 + NADH + H+ (R01933, EC 1.2.1.-). Catalysed by dihydrolipoyl dehydrogenase: lpdA; 2-oxoglutarate dehydrogenase E2 component (dihydrolipoamide succinyltransferase): DQF64_00670.
Indole <=> L-Tryptophan. L-Serine + Indole <=> L-Tryptophan + H2O (R00674, EC 4.2.1.20). Catalysed by tryptophan synthase alpha chain: DQF64_11375; tryptophan synthase beta chain: trpB.
Isocitrate <=> Oxalosuccinate. Isocitrate + NADP+ <=> Oxalosuccinate + NADPH + H+ (R01899, EC 1.1.1.42). Catalysed by isocitrate dehydrogenase: DQF64_03900.
Oxalosuccinate <=> 2-Oxoglutarate. Oxalosuccinate <=> 2-Oxoglutarate + CO2 (R00268, EC 1.1.1.42). Catalysed by isocitrate dehydrogenase: DQF64_03900.
(S)-Malate <=> Fumarate. (S)-Malate <=> Fumarate + H2O (R01082, EC 4.2.1.2). Catalysed by fumarate hydratase, class I: DQF64_13395; fumarate hydratase, class II: fumC (DQF64_09715).
alpha-D-Glucose 6-phosphate <=> beta-D-Glucose 6-phosphate (R02739, EC 5.3.1.9). Catalysed by glucose-6-phosphate isomerase: DQF64_00715.
alpha-D-Glucose 6-phosphate <=> beta-D-Fructose 6-phosphate (R02740, EC 5.3.1.9). Catalysed by glucose-6-phosphate isomerase: DQF64_00715.
alpha-D-Glucose 6-phosphate <=> D-Fructose 6-phosphate (R13199, EC 5.3.1.9). Catalysed by glucose-6-phosphate isomerase: DQF64_00715.
D-Glucose 6-phosphate <=> D-Fructose 6-phosphate (R00771, EC 5.3.1.9). Catalysed by glucose-6-phosphate isomerase: DQF64_00715.
1D-myo-Inositol 3-phosphate <=> myo-Inositol. 1D-myo-Inositol 3-phosphate + H2O <=> myo-Inositol + Orthophosphate (R01187, EC 3.1.3.25). Catalysed by myo-inositol-1(or 4)-monophosphatase: DQF64_03685.
L-Homoserine <=> O-Succinyl-L-homoserine. Succinyl-CoA + L-Homoserine <=> CoA + O-Succinyl-L-homoserine (R01777, EC 2.3.1.46). Catalysed by homoserine O-acetyltransferase/O-succinyltransferase: DQF64_02935.
Succinate <=> Fumarate. Quinone + Succinate <=> Hydroquinone + Fumarate (R02164, EC 1.3.5.1). Catalysed by succinate dehydrogenase flavoprotein subunit: DQF64_00605; succinate dehydrogenase iron-sulfur subunit: sdhB (DQF64_00610); succinate dehydrogenase cytochrome b subunit: sdhC (DQF64_00595); succinate dehydrogenase membrane anchor subunit: sdhD (DQF64_00600).
Succinate <=> Succinyl-CoA. Succinyl-CoA + Acetate <=> Acetyl-CoA + Succinate (R10343, EC 2.8.3.18). Catalysed by succinyl-CoA:acetate CoA-transferase: DQF64_09165.
L-Threonine <=> Glycine. L-Threonine <=> Glycine + Acetaldehyde (R00751, EC 4.1.2.48). Catalysed by threonine aldolase: DQF64_01250.
L-Threonine <=> 2-Oxobutanoate. L-Threonine <=> 2-Oxobutanoate + Ammonia (R00996, EC 4.3.1.19). Catalysed by threonine dehydratase: ilvA.
Fe-coproporphyrin III <=> Coproporphyrin III. Fe-coproporphyrin III + 2 H+ <=> Coproporphyrin III + Fe2+ (R11329, EC 4.99.1.9). Catalysed by protoporphyrin/coproporphyrin ferrochelatase: DQF64_10945.
Aminofructose 6-phosphate <=> Iminoerythrose 4-phosphate. Aminofructose 6-phosphate + D-Ribose 5-phosphate <=> Iminoerythrose 4-phosphate + Sedoheptulose 7-phosphate (R06590, EC 2.2.1.1). Catalysed by transketolase: tkt.
AMP <=> ADP. ATP + AMP <=> 2 ADP (R00127, EC 2.7.4.3). Catalysed by adenylate kinase: DQF64_09945.
IMP <=> 1-(5'-Phosphoribosyl)-5-formamido-4-imidazolecarboxamide. IMP + H2O <=> 1-(5'-Phosphoribosyl)-5-formamido-4-imidazolecarboxamide (R01127, EC 3.5.4.10). Catalysed by phosphoribosylaminoimidazolecarboxamide formyltransferase / IMP cyclohydrolase: purH (DQF64_07020).
IMP <=> Xanthosine 5'-phosphate. IMP + NAD+ + H2O <=> Xanthosine 5'-phosphate + NADH + H+ (R01130, EC 1.1.1.205). Catalysed by IMP dehydrogenase: DQF64_03790.
Xanthosine 5'-phosphate <=> Xanthine. Xanthosine 5'-phosphate + Diphosphate <=> Xanthine + 5-Phospho-alpha-D-ribose 1-diphosphate (R02142, EC 2.4.2.8). Catalysed by hypoxanthine phosphoribosyltransferase: hpt (DQF64_07010).
Xanthosine 5'-phosphate <=> Xanthosine. Xanthosine 5'-phosphate + H2O <=> Xanthosine + Orthophosphate (R02719, EC 3.1.3.5). Catalysed by 5'-nucleotidase: DQF64_13340.
L-Asparagine <=> L-Aspartate. L-Asparagine + H2O <=> L-Aspartate + Ammonia (R00485, EC 3.5.1.1). Catalysed by L-asparaginase: DQF64_06965.
Sulfate <=> Adenylyl sulfate. ATP + Sulfate <=> Diphosphate + Adenylyl sulfate (R00529, EC 2.7.7.4). Catalysed by sulfate adenylyltransferase: sat (DQF64_09865).
5-Phosphoribosylamine <=> 5-Phospho-alpha-D-ribose 1-diphosphate. 5-Phosphoribosylamine + Diphosphate + L-Glutamate <=> L-Glutamine + 5-Phospho-alpha-D-ribose 1-diphosphate + H2O (R01072, EC 2.4.2.14). Catalysed by amidophosphoribosyltransferase: DQF64_07530.
L-Leucine <=> 4-Methyl-2-oxopentanoate. L-Leucine + 2-Oxoglutarate <=> 4-Methyl-2-oxopentanoate + L-Glutamate (R01090, EC 2.6.1.42). Catalysed by branched-chain amino acid aminotransferase: DQF64_07930.
(S)-3-Hydroxybutanoyl-CoA <=> Acetoacetyl-CoA. (S)-3-Hydroxybutanoyl-CoA + NAD+ <=> Acetoacetyl-CoA + NADH + H+ (R01975, EC 1.1.1.35). Catalysed by 3-hydroxyacyl-CoA dehydrogenase / enoyl-CoA hydratase / 3-hydroxybutyryl-CoA epimerase / enoyl-CoA isomerase: DQF64_00760.
N-Acetylornithine <=> N-Acetyl-L-glutamate 5-semialdehyde. N-Acetylornithine + 2-Oxoglutarate <=> N-Acetyl-L-glutamate 5-semialdehyde + L-Glutamate (R02283, EC 2.6.1.11). Catalysed by acetylornithine/N-succinyldiaminopimelate aminotransferase: DQF64_06755.
Long-chain alcohol <=> Wax ester. Long-chain acyl-CoA + Long-chain alcohol <=> CoA + Wax ester (R13459, EC 2.3.1.75). Catalysed by wax synthase / diacylglycerol O-acyltransferase: DQF64_09585.
(S)-3-Hydroxybutanoyl-CoA <=> Crotonoyl-CoA. (S)-3-Hydroxybutanoyl-CoA <=> Crotonoyl-CoA + H2O (R03026, EC 4.2.1.17). Catalysed by 3-hydroxyacyl-CoA dehydrogenase / enoyl-CoA hydratase / 3-hydroxybutyryl-CoA epimerase / enoyl-CoA isomerase: DQF64_00760.
5-Phosphoribosylamine <=> 5'-Phosphoribosylglycinamide. ATP + 5-Phosphoribosylamine + Glycine <=> ADP + Orthophosphate + 5'-Phosphoribosylglycinamide (R04144, EC 6.3.4.13). Catalysed by phosphoribosylamine---glycine ligase: DQF64_09055.
5'-Phosphoribosylglycinamide <=> 5'-Phosphoribosyl-N-formylglycinamide. 10-Formyltetrahydrofolate + 5'-Phosphoribosylglycinamide <=> Tetrahydrofolate + 5'-Phosphoribosyl-N-formylglycinamide (R04325, EC 2.1.2.2). Catalysed by phosphoribosylglycinamide formyltransferase 1: DQF64_08560.
5'-Phosphoribosyl-N-formylglycinamide <=> 2-(Formamido)-N1-(5'-phosphoribosyl)acetamidine. ATP + 5'-Phosphoribosyl-N-formylglycinamide + L-Glutamine + H2O <=> ADP + Orthophosphate + 2-(Formamido)-N1-(5'-phosphoribosyl)acetamidine + L-Glutamate (R04463, EC 6.3.5.3). Catalysed by phosphoribosylformylglycinamidine synthase: DQF64_09420.
2-(Formamido)-N1-(5'-phosphoribosyl)acetamidine <=> Aminoimidazole ribotide. ATP + 2-(Formamido)-N1-(5'-phosphoribosyl)acetamidine <=> ADP + Orthophosphate + Aminoimidazole ribotide (R04208, EC 6.3.3.1). Catalysed by phosphoribosylformylglycinamidine cyclo-ligase: DQF64_08580.
Aminoimidazole ribotide <=> 5-Carboxyamino-1-(5-phospho-D-ribosyl)imidazole. ATP + Aminoimidazole ribotide + HCO3- <=> ADP + Orthophosphate + 5-Carboxyamino-1-(5-phospho-D-ribosyl)imidazole (R07404, EC 6.3.4.18). Catalysed by 5-(carboxyamino)imidazole ribonucleotide synthase: DQF64_11930.
5-Carboxyamino-1-(5-phospho-D-ribosyl)imidazole <=> 1-(5-Phospho-D-ribosyl)-5-amino-4-imidazolecarboxylate (R07405, EC 5.4.99.18). Catalysed by 5-(carboxyamino)imidazole ribonucleotide mutase: purE (DQF64_11925).
1-(5-Phospho-D-ribosyl)-5-amino-4-imidazolecarboxylate <=> 1-(5'-Phosphoribosyl)-5-amino-4-(N-succinocarboxamide)-imidazole. ATP + 1-(5-Phospho-D-ribosyl)-5-amino-4-imidazolecarboxylate + L-Aspartate <=> ADP + Orthophosphate + 1-(5'-Phosphoribosyl)-5-amino-4-(N-succinocarboxamide)-imidazole (R04591, EC 6.3.2.6). Catalysed by phosphoribosylaminoimidazole-succinocarboxamide synthase: DQF64_14190.
1-(5'-Phosphoribosyl)-5-amino-4-(N-succinocarboxamide)-imidazole <=> 1-(5'-Phosphoribosyl)-5-amino-4-imidazolecarboxamide. 1-(5'-Phosphoribosyl)-5-amino-4-(N-succinocarboxamide)-imidazole <=> Fumarate + 1-(5'-Phosphoribosyl)-5-amino-4-imidazolecarboxamide (R04559, EC 4.3.2.2). Catalysed by adenylosuccinate lyase: DQF64_08545.
1-(5'-Phosphoribosyl)-5-amino-4-imidazolecarboxamide <=> 1-(5'-Phosphoribosyl)-5-formamido-4-imidazolecarboxamide. 10-Formyltetrahydrofolate + 1-(5'-Phosphoribosyl)-5-amino-4-imidazolecarboxamide <=> Tetrahydrofolate + 1-(5'-Phosphoribosyl)-5-formamido-4-imidazolecarboxamide (R04560, EC 2.1.2.3). Catalysed by phosphoribosylaminoimidazolecarboxamide formyltransferase / IMP cyclohydrolase: purH.
(2S,3S)-3-Hydroxy-2-methylbutanoyl-CoA <=> 2-Methylacetoacetyl-CoA. (2S,3S)-3-Hydroxy-2-methylbutanoyl-CoA + NAD+ <=> 2-Methylacetoacetyl-CoA + NADH + H+ (R04203, EC 1.1.1.35). Catalysed by 3-hydroxyacyl-CoA dehydrogenase / enoyl-CoA hydratase / 3-hydroxybutyryl-CoA epimerase / enoyl-CoA isomerase: DQF64_00760.
(2S,3S)-3-Hydroxy-2-methylbutanoyl-CoA <=> 2-Methylbut-2-enoyl-CoA. (2S,3S)-3-Hydroxy-2-methylbutanoyl-CoA <=> 2-Methylbut-2-enoyl-CoA + H2O (R04204, EC 4.2.1.17). Catalysed by 3-hydroxyacyl-CoA dehydrogenase / enoyl-CoA hydratase / 3-hydroxybutyryl-CoA epimerase / enoyl-CoA isomerase: DQF64_00760.
2-Octaprenyl-6-methoxy-1,4-benzoquinone <=> 2-Octaprenyl-3-methyl-6-methoxy-1,4-benzoquinone. 2-Octaprenyl-6-methoxy-1,4-benzoquinone + S-Adenosyl-L-methionine <=> 2-Octaprenyl-3-methyl-6-methoxy-1,4-benzoquinone + S-Adenosyl-L-homocysteine (R04990). Catalysed by demethylmenaquinone methyltransferase / 2-methoxy-6-polyprenyl-1,4-benzoquinol methylase: DQF64_08815.
2-Octaprenyl-3-methyl-5-hydroxy-6-methoxy-1,4-benzoquinone <=> Ubiquinone-8. 2-Octaprenyl-3-methyl-5-hydroxy-6-methoxy-1,4-benzoquinone + S-Adenosyl-L-methionine <=> Ubiquinone-8 + S-Adenosyl-L-homocysteine (R05614, EC 2.1.1.64). Catalysed by 2-polyprenyl-6-hydroxyphenyl methylase / 3-demethylubiquinone-9 3-methyltransferase: DQF64_00435.
UDP-glucose <=> D-Glucose 1-phosphate. UTP + D-Glucose 1-phosphate <=> Diphosphate + UDP-glucose (R00289, EC 2.7.7.9). Catalysed by UTP--glucose-1-phosphate uridylyltransferase: DQF64_00710.
Enzyme N6-(dihydrolipoyl)lysine + NAD+ <=> Enzyme N6-(lipoyl)lysine + NADH + H+ (R07618, EC 1.8.1.4). Catalysed by dihydrolipoyl dehydrogenase: lpdA.

Name of this pathway: Biosynthesis of secondary metabolites - Moraxella bovis
KEGG pathway mboi01110

[Modules complete in this genome]
Valine/isoleucine biosynthesis, pyruvate => valine / 2-oxobutanoate => isoleucine (M00019)
Cysteine biosynthesis, serine => cysteine (M00021)
Shikimate pathway, phosphoenolpyruvate + erythrose-4P => chorismate (M00022)
Tryptophan biosynthesis, chorismate => tryptophan (M00023)
Phenylalanine biosynthesis, chorismate => phenylpyruvate => phenylalanine (M00024)
Histidine biosynthesis, PRPP => histidine (M00026)
Glyoxylate cycle (M00012)
Threonine biosynthesis, aspartate => homoserine => threonine (M00018)
Heme biosynthesis, plants and bacteria, glutamate => heme (M00121)
Leucine biosynthesis, 2-oxoisovalerate => 2-oxoisocaproate (M00432)
Siroheme biosynthesis, glutamyl-tRNA => siroheme (M00846)
